Drug metabolism - other enzymes in Streptobacillus moniliformis DSM 12112
Subsystem of 519441.6 (emmamglass/PATHGENN), a genome-scale metabolic model of Streptobacillus moniliformis DSM 12112. It holds 9 reactions and 9 genes.
The model file names no subsystems; reactions are grouped by the subsystem or pathway that their identifiers have in BiGG, VMH, KEGG or MetaCyc, so a group may be only a fragment of its pathway.
Identifiers like smf:Smon_0512 are KEGG genes, often of other species, which seem to stand in for this genome's matching genes.

reaction | equation | compartment | EC | gene rule | PMID
6-Methylthiopurine 5'-Monophosphate Ribonucleotide:Diphosphate Phospho-D-Ribosyltransferase | PRPP + 6-Methylmercaptopurine ⇌ 6-Methylthioinosine-5'-monophosphate + PPi + H+ | cytosol | 2.4.2.8 | smf:Smon_0512 or smf:Smon_0329 | -
6-Thioinosine 5'-Monophosphate:Diphosphate Phospho-D-Ribosyltransferase | Mercaptopurine + PRPP ⇌ 6-Thioinosine 5'-monophosphate + PPi + H+ | cytosol | 2.4.2.8 | smf:Smon_0512 or smf:Smon_0329 | -
6-thioinosine 5'-monophosphate:NAD+ oxidoreductase | H2O + NAD + 6-Thioinosine 5'-monophosphate ⇌ 6-Thioxanthine 5'-monophosphate + NADH + H+ | cytosol | 1.1.1.205 | smf:Smon_0948 or efal:FH779_13175 | -
6-Thioxanthine 5'-Monophosphate:L-Glutamine Amido-Ligase (Amp-Forming) | H2O + ATP + L-Glutamine + 6-Thioxanthine 5'-monophosphate ⇌ 6-Thioguanosine monophosphate + PPi + AMP + L-Glutamate + 3 H+ | cytosol | 6.3.5.2 | smf:Smon_1423 | -
6-Thioguanosine Monophosphate:Diphosphate Phospho-D-Ribosyltransferase | Thioguanine + PRPP ⇌ 6-Thioguanosine monophosphate + PPi + H+ | cytosol | 2.4.2.8 | smf:Smon_0512 or smf:Smon_0329 | -
ATP:5-fluorodeoxyuridine 5'-phosphotransferase | Floxuridine + ATP ⇌ 5-Fluorodeoxyuridine monophosphate + ADP + H+ | cytosol | 2.7.1.21 | smf:Smon_0750 | -
5'-deoxy-5-fluorocytidine aminohydrolase | 5'-Deoxy-5-fluorocytidine + H2O + H+ ⇌ Doxifluridine + NH3 | cytosol | 3.5.4.5 | smf:Smon_0511 | -
SN38 glucuronide glucuronosohydrolase | SN-38G + H2O ⇌ SN-38 + beta-D-Glucuronic acid | cytosol | 3.2.1.31 | smf:Smon_1310 | -
ATP:5-fluorouridine 5'-phosphotransferase | 5-Fluorouridine + ATP ⇌ 5-Fluorouridine monophosphate + ADP + H+ | cytosol | 2.7.1.48 | smf:Smon_0315 | -

Genes: smf:Smon_0512, smf:Smon_0329, smf:Smon_0750, smf:Smon_0511, smf:Smon_0948, efal:FH779_13175, smf:Smon_1310, smf:Smon_1423, smf:Smon_0315